One subsystem of Path2Models BMID000000140477, a genome-scale metabolic model of Sphingobium sp. SYK-6: 3 reactions and 7 genes.
The model assigns no subsystems; reactions are grouped by the KEGG pathway of their KEGG reaction, so a group may be only a fragment of its pathway. Arrows are two-way because the pipeline did not curate directions.

1. retinol:NAD+ oxidoreductase, EC 1.1.1.1, 1.1.1.105
   H(+) + NADH(2-) + retinal <=> all-trans-retinol + NAD(+)  (intracellular)
   Genes: SLG_06930 or SLG_09790 or SLG_18870 or SLG_25300 or SLG_27220 or SLG_p_00690

2. retinol: NADP+ oxidoreductase, EC 1.1.1.-, 1.1.1.105, 1.1.1.300
   H(+) + retinal + NADPH <=> all-trans-retinol + NADP(+)  (intracellular)
   Genes: SLG_06930 or SLG_09790 or SLG_18870 or SLG_25300 or SLG_27220 or SLG_p_00690

3. retinyl-palmitate palmitohydrolase, EC 3.1.1.-, 3.1.1.1, 3.1.1.13, 3.1.1.21, 3.1.1.3, 3.1.1.64
   H2O + all-trans-retinyl palmitate <=> H(+) + palmitate + all-trans-retinol  (intracellular)
   Genes: MetaCyc_GI2Q_1909_MONOMER

Subsystem: Retinol metabolism